Glyoxylate and dicarboxylate metabolism in Latilactobacillus curvatus
Subsystem of Lactobacillus curvatus strain RI-124 (Tjmoutinho/Lactobacillus), a genome-scale metabolic model of Latilactobacillus curvatus. It holds 5 reactions and 4 genes.
The model file names no subsystems; reactions are grouped by the subsystem or pathway that their identifiers have in BiGG, VMH, KEGG or MetaCyc, so a group may be only a fragment of its pathway.

reaction | equation | compartment | EC | gene rule | PMID
(R)-Glycerate:NAD+ oxidoreductase | NAD + Glycerate <-> NADH + H+ + Tartronate semialdehyde | cytosol | 1.1.1.60 | 28038__SBML_DOTSBML_DOT__peg.716 or 28038__SBML_DOTSBML_DOT__peg.716 | -
(R)-Glycerate:NADP+ oxidoreductase | NADP + Glycerate <-> NADPH + H+ + Tartronate semialdehyde | cytosol | 1.1.1.60 | 28038__SBML_DOTSBML_DOT__peg.716 or 28038__SBML_DOTSBML_DOT__peg.716 | -
glycine synthase | NAD + Glycine + Tetrahydrofolate <-> NADH + CO2 + NH3 + 5-10-Methylenetetrahydrofolate | cytosol | 1.4.4.2, 1.8.1.4, 2.1.2.10 | 28038__SBML_DOTSBML_DOT__peg.1679 | -
2-Phosphoglycolate phosphohydrolase | H2O + 2-Phosphoglycolate -> Phosphate + Glycolate | cytosol | 3.1.3.18 | 28038__SBML_DOTSBML_DOT__peg.1262 | -
hydroxypyruvate carboxy-lyase (glycolaldehyde-forming) | H+ + Hydroxypyruvate <-> CO2 + Glycolaldehyde | cytosol | 4.1.1.40 | 28038__SBML_DOTSBML_DOT__peg.404 | -